Metabolic pathways - Frigoriglobus tundricola (part 7 of 7)
KEGG pathway ftj01100
Organism: Frigoriglobus tundricola (Prokaryotes > Bacteria > Planctomycetota > Frigoriglobus)
Derived from the reference map by orthology, which does not show that the pathway is active here.

[Further reactions]
- 3'-Phosphoadenylyl sulfate <=> Adenylyl sulfate. 3'-Phosphoadenylyl sulfate + H2O <=> Adenylyl sulfate + Orthophosphate (R00508, EC 3.1.3.7). Catalysed by 3'(2'), 5'-bisphosphate nucleotidase: FTUN_8437; bifunctional oligoribonuclease and PAP phosphatase NrnA: FTUN_4093.
- UDP-L-arabinose <=> UDP-L-arabinofuranose (R09009, EC 5.4.99.9). Catalysed by UDP-galactopyranose mutase: FTUN_5845.
- Lactose <=> alpha-D-Glucose + D-Galactose. Lactose + H2O <=> alpha-D-Glucose + D-Galactose (R01678, EC 3.2.1.23). Catalysed by beta-galactosidase: FTUN_6458.
- sn-Glycerol 3-phosphate <=> Glycerone phosphate. sn-Glycerol 3-phosphate + NAD+ <=> Glycerone phosphate + NADH + H+ (R00842, EC 1.1.1.94). Catalysed by glycerol-3-phosphate dehydrogenase (NAD(P)+): FTUN_5716.
- sn-Glycerol 3-phosphate <=> Glycerone phosphate. sn-Glycerol 3-phosphate + NADP+ <=> Glycerone phosphate + NADPH + H+ (R00844, EC 1.1.1.94). Catalysed by glycerol-3-phosphate dehydrogenase (NAD(P)+): FTUN_5716.
- sn-Glycerol 3-phosphate <=> Glycerol. ATP + Glycerol <=> ADP + sn-Glycerol 3-phosphate (R00847, EC 2.7.1.30). Catalysed by glycerol kinase: FTUN_4069.
- sn-Glycerol 3-phosphate <=> 1-Acyl-sn-glycerol 3-phosphate. Acyl phosphate + sn-Glycerol 3-phosphate <=> 1-Acyl-sn-glycerol 3-phosphate + Orthophosphate (R12241, EC 2.3.1.275). Catalysed by acyl phosphate:glycerol-3-phosphate acyltransferase: FTUN_3338.
- 1,2-Diacyl-sn-glycerol <=> Phosphatidate. ATP + 1,2-Diacyl-sn-glycerol <=> ADP + Phosphatidate (R02240, EC 2.7.1.107). Catalysed by diacylglycerol kinase (ATP): FTUN_6896.
- N-Acetyl-D-glucosamine 6-phosphate <=> D-Glucosamine 6-phosphate. N-Acetyl-D-glucosamine 6-phosphate + H2O <=> D-Glucosamine 6-phosphate + Acetate (R02059, EC 3.5.1.25). Catalysed by N-acetylglucosamine-6-phosphate deacetylase: FTUN_3041, FTUN_5706.
- N-Acetyl-D-glucosamine 6-phosphate <=> N-Acetylmuramic acid 6-phosphate. (R)-Lactate + N-Acetyl-D-glucosamine 6-phosphate <=> N-Acetylmuramic acid 6-phosphate + H2O (R08555, EC 4.2.1.126). Catalysed by N-acetylmuramic acid 6-phosphate etherase: FTUN_1578.
- Phytic acid <=> D-myo-Inositol 1,2,4,5,6-pentakisphosphate. Phytic acid + H2O <=> D-myo-Inositol 1,2,4,5,6-pentakisphosphate + Orthophosphate (R03371, EC 3.1.3.8). Catalysed by 3-phytase: FTUN_2011.
- 4-Deoxy-L-threo-hex-4-enopyranuronate <=> 5-Dehydro-4-deoxy-D-glucuronate (R13196, EC 4.2.99.25). Catalysed by unsaturated pyranuronate lyase: FTUN_0886.
- Ethanolamine <=> Acetaldehyde. Ethanolamine <=> Acetaldehyde + Ammonia (R00749, EC 4.3.1.7). Catalysed by ethanolamine ammonia-lyase large subunit: FTUN_0316; ethanolamine ammonia-lyase small subunit: FTUN_0320.
- CDP-diacylglycerol <=> Phosphatidylglycerophosphate. CDP-diacylglycerol + sn-Glycerol 3-phosphate <=> CMP + Phosphatidylglycerophosphate (R01801, EC 2.7.8.5). Catalysed by CDP-diacylglycerol---glycerol-3-phosphate 3-phosphatidyltransferase: FTUN_4326.
- Cardiolipin <=> Phosphatidylglycerol. 2 Phosphatidylglycerol <=> Cardiolipin + Glycerol (R07390, EC 2.7.8.-). Catalysed by cardiolipin synthase A/B: FTUN_0502.
- D-Glucose 6-phosphate <=> D-Glucose. ATP + D-Glucose <=> ADP + D-Glucose 6-phosphate (R00299, EC 2.7.1.2). Catalysed by glucokinase: FTUN_3038, FTUN_6520, FTUN_8584.
- D-Glucose 6-phosphate <=> D-Fructose 6-phosphate (R00771, EC 5.3.1.9). Catalysed by glucose-6-phosphate isomerase: FTUN_3069, FTUN_5023.
- D-Glucose 6-phosphate <=> 1D-myo-Inositol 3-phosphate (R07324, EC 5.5.1.4). Catalysed by myo-inositol-1-phosphate synthase: FTUN_6614.
- Lactosylceramide <=> Glucosylceramide. Lactosylceramide + H2O <=> Glucosylceramide + D-Galactose (R03355, EC 3.2.1.23). Catalysed by beta-galactosidase: FTUN_6458.
- Lactosylceramide <=> Lactosylceramide sulfate. Lactosylceramide sulfate + H2O <=> Lactosylceramide + Sulfate (R12961, EC 3.1.6.8). Catalysed by arylsulfatase A: FTUN_1080.
- Glutathione <=> Cys-Gly. Glutathione + H2O <=> Cys-Gly + L-Glutamate (R00494, EC 3.4.19.13). Catalysed by gamma-glutamyltranspeptidase / glutathione hydrolase: FTUN_6997, FTUN_7530, FTUN_8768.
- Cys-Gly <=> Glycine + L-Cysteine. Cys-Gly + H2O <=> L-Cysteine + Glycine (R00899, EC 3.4.11.1, 3.4.11.2). Catalysed by leucyl aminopeptidase: FTUN_8586; aminopeptidase N: FTUN_7405.
- Glutathione <=> (5-L-Glutamyl)-L-amino acid. Glutathione + L-Amino acid <=> Cys-Gly + (5-L-Glutamyl)-L-amino acid (R01262, EC 2.3.2.2). Catalysed by gamma-glutamyltranspeptidase / glutathione hydrolase: FTUN_6997, FTUN_7530, FTUN_8768.
- R-S-Glutathione <=> R-S-Cysteinylglycine. R-S-Glutathione + H2O <=> R-S-Cysteinylglycine + L-Glutamate (R03916, EC 2.3.2.2). Catalysed by gamma-glutamyltranspeptidase / glutathione hydrolase: FTUN_6997, FTUN_7530, FTUN_8768.
- R-S-Cysteinylglycine <=> S-Substituted L-cysteine. R-S-Cysteinylglycine + H2O <=> S-Substituted L-cysteine + Glycine (R04951, EC 3.4.11.1, 3.4.11.2). Catalysed by leucyl aminopeptidase: FTUN_8586; aminopeptidase N: FTUN_7405.
- Glutathione disulfide <=> Glutathione. Hydrogen peroxide + 2 Glutathione <=> Glutathione disulfide + 2 H2O (R00274, EC 1.11.1.9). Catalysed by glutathione peroxidase: FTUN_1643, FTUN_7891.
- Glutathione disulfide <=> Glutathione. 2 Glutathione + ROOH <=> Glutathione disulfide + H2O + ROH (R12578, EC 1.11.1.27). Catalysed by glutaredoxin/glutathione-dependent peroxiredoxin: FTUN_4374.
- Nitroalkane <=> Nitrite. Ethylnitronate + Oxygen + Reduced FMN <=> Acetaldehyde + Nitrite + FMN + H2O (R00025, EC 1.13.12.16). Catalysed by nitronate monooxygenase: FTUN_4864.
- (R)-Malate <=> Pyruvate. (R)-Malate + NAD+ <=> Pyruvate + CO2 + NADH + H+ (R00215, EC 1.1.1.83). Catalysed by tartrate dehydrogenase/decarboxylase / D-malate dehydrogenase: FTUN_3720.
- 4-Hydroxy-2-oxoglutarate <=> Glyoxylate. 4-Hydroxy-2-oxoglutarate <=> Pyruvate + Glyoxylate (R00470, EC 4.1.3.42). Catalysed by 2-dehydro-3-deoxyphosphogluconate aldolase / (4S)-4-hydroxy-2-oxoglutarate aldolase: FTUN_4896.
- Nitrile <=> Ammonia. Nitrile + 2 H2O <=> Carboxylate + Ammonia (R00540, EC 3.5.5.1). Catalysed by nitrilase: FTUN_1659.
- L-Asparagine <=> L-Aspartate. ATP + L-Aspartate + L-Glutamine + H2O <=> AMP + Diphosphate + L-Asparagine + L-Glutamate (R00578, EC 6.3.5.4). Catalysed by asparagine synthase (glutamine-hydrolysing): FTUN_1862, FTUN_8504.
- ITP <=> IMP. ITP + H2O <=> IMP + Diphosphate (R00720, EC 3.6.1.66). Catalysed by XTP/dITP diphosphohydrolase: FTUN_2676.
- ITP <=> IDP. ATP + IDP <=> ADP + ITP (R00722, EC 2.7.4.6). Catalysed by nucleoside-diphosphate kinase: FTUN_3539.
- Ethanol <=> Acetaldehyde. Ethanol + NADP+ <=> Acetaldehyde + NADPH + H+ (R00746, EC 1.1.1.2). Catalysed by alcohol/geraniol dehydrogenase (NADP+): FTUN_2805; alcohol dehydrogenase (NADP+): FTUN_2181, FTUN_2730, FTUN_5932, FTUN_6735, FTUN_6863.
- Ethanol <=> Acetaldehyde. Ethanol + NAD+ <=> Acetaldehyde + NADH + H+ (R00754, EC 1.1.1.1). Catalysed by alcohol dehydrogenase, propanol-preferring: FTUN_2178, FTUN_2530.
- Dolichyl phosphate D-mannose <=> GDP-mannose + Dolichyl phosphate. GDP-mannose + Dolichyl phosphate <=> GDP + Dolichyl phosphate D-mannose (R01009, EC 2.4.1.83). Catalysed by dolichol-phosphate mannosyltransferase: FTUN_3373.
- D-Ribose <=> D-Ribose 5-phosphate. ATP + D-Ribose <=> ADP + D-Ribose 5-phosphate (R01051, EC 2.7.1.15). Catalysed by ribokinase: FTUN_8569.
- ADP-ribose <=> D-Ribose 5-phosphate. ADP-ribose + H2O <=> AMP + D-Ribose 5-phosphate (R01054, EC 3.6.1.13, 3.6.1.-). Catalysed by ADP-ribose diphosphatase: FTUN_0262.
- O-Acetyl-L-homoserine <=> L-Homocysteine. O-Acetyl-L-homoserine + Hydrogen sulfide <=> L-Homocysteine + Acetate (R01287, EC 2.5.1.49). Catalysed by O-acetylhomoserine (thiol)-lyase: FTUN_2704.
- Acyl-[acyl-carrier protein] <=> trans-2,3-Dehydroacyl-[acyl-carrier protein]. Acyl-[acyl-carrier protein] + NADP+ <=> trans-2,3-Dehydroacyl-[acyl-carrier protein] + NADPH + H+ (R01404, EC 1.3.1.10). Catalysed by enoyl-[acyl-carrier protein] reductase I: FTUN_3602.
- D-Xylonate <=> 2-Dehydro-3-deoxy-D-xylonate. D-Xylonate <=> 2-Dehydro-3-deoxy-D-xylonate + H2O (R02429, EC 4.2.1.82). Catalysed by xylonate dehydratase: FTUN_5462.
- 2-Dehydro-3-deoxy-D-xylonate <=> Pyruvate. 2-Dehydro-3-deoxy-D-xylonate <=> Pyruvate + Glycolaldehyde (R01782, EC 4.1.2.28). Catalysed by 2-dehydro-3-deoxy-D-pentonate aldolase: FTUN_2672.
- 2-Dehydro-3-deoxy-D-xylonate <=> 2,5-Dioxopentanoate. 2-Dehydro-3-deoxy-D-xylonate <=> 2,5-Dioxopentanoate + H2O (R09186, EC 4.2.1.141). Catalysed by 2-dehydro-3-deoxy-D-arabinonate dehydratase: FTUN_6503.
- D-Xylose <=> D-Xylulose (R01432, EC 5.3.1.5). Catalysed by xylose isomerase: FTUN_3126.
- Cob(I)alamin <=> Cobamide coenzyme. ATP + Cob(I)alamin <=> Triphosphate + Cobamide coenzyme (R01492, EC 2.5.1.17). Catalysed by cob(I)alamin adenosyltransferase: FTUN_4189.
- Deoxycytidine <=> dCMP. dCMP + H2O <=> Deoxycytidine + Orthophosphate (R01664, EC 3.1.3.5). Catalysed by 5'-nucleotidase: FTUN_2105; 5'/3'-nucleotidase: FTUN_0352.
- Pyridoxal <=> Pyridoxamine. Pyridoxamine + H2O + Oxygen <=> Pyridoxal + Ammonia + Hydrogen peroxide (R01710, EC 1.4.3.5). Catalysed by pyridoxamine 5'-phosphate oxidase: FTUN_1562, FTUN_7892.
- Pyridoxal <=> Pyridoxine. Pyridoxine + Oxygen <=> Pyridoxal + Hydrogen peroxide (R01711, EC 1.4.3.5). Catalysed by pyridoxamine 5'-phosphate oxidase: FTUN_1562, FTUN_7892.
- (R)-S-Lactoylglutathione <=> (R)-Lactate. (R)-S-Lactoylglutathione + H2O <=> Glutathione + (R)-Lactate (R01736, EC 3.1.2.6). Catalysed by hydroxyacylglutathione hydrolase: FTUN_0506, FTUN_4018, FTUN_4997.
- O-Acetyl-L-homoserine <=> L-Homoserine. Acetyl-CoA + L-Homoserine <=> CoA + O-Acetyl-L-homoserine (R01776, EC 2.3.1.31). Catalysed by homoserine O-succinyltransferase/O-acetyltransferase: FTUN_2703.
- O-Acetyl-L-homoserine <=> L-Homocysteine. O-Acetyl-L-homoserine + Thiosulfate + Thioredoxin + H+ <=> L-Homocysteine + Sulfite + Thioredoxin disulfide + Acetate (R02026). Catalysed by O-acetylhomoserine (thiol)-lyase: FTUN_2704.
- Imidazole-4-acetaldehyde <=> Imidazole-4-acetate. Imidazole-4-acetaldehyde + NAD+ + H2O <=> Imidazole-4-acetate + NADH + H+ (R04065, EC 1.2.1.3). Catalysed by aldehyde dehydrogenase (NAD+): FTUN_2019, FTUN_5684.
- Nicotinamide-beta-riboside <=> Nicotinamide. Nicotinamide-beta-riboside + Orthophosphate <=> Nicotinamide + alpha-D-Ribose 1-phosphate (R02294, EC 2.4.2.1). Catalysed by purine-nucleoside phosphorylase: FTUN_1503, FTUN_8688.
- Nicotinamide-beta-riboside <=> Nicotinamide D-ribonucleotide. Nicotinamide D-ribonucleotide + H2O <=> Nicotinamide-beta-riboside + Orthophosphate (R02323, EC 3.1.3.5). Catalysed by 5'-nucleotidase: FTUN_2105; 5'/3'-nucleotidase: FTUN_0352.
- Nicotinamide D-ribonucleotide <=> NAD+. ATP + Nicotinamide D-ribonucleotide <=> Diphosphate + NAD+ (R00137, EC 2.7.7.18). Catalysed by nicotinate-nucleotide adenylyltransferase: FTUN_4645.
- 2-Dehydro-3-deoxy-L-rhamnonate <=> 2,4-Diketo-3-deoxy-L-fuconate. 2-Dehydro-3-deoxy-L-rhamnonate + NAD+ <=> 2,4-Diketo-3-deoxy-L-fuconate + NADH + H+ (R11339, EC 1.1.1.401). Catalysed by 2-dehydro-3-deoxy-L-rhamnonate dehydrogenase (NAD+): FTUN_1341, FTUN_2607.
- Deoxycytidine <=> Deoxyuridine. Deoxycytidine + H2O <=> Deoxyuridine + Ammonia (R02485, EC 3.5.4.5). Catalysed by cytidine deaminase: FTUN_2861.
- Deoxyuridine <=> dUMP. dUMP + H2O <=> Deoxyuridine + Orthophosphate (R02102, EC 3.1.3.5). Catalysed by 5'-nucleotidase: FTUN_2105; 5'/3'-nucleotidase: FTUN_0352.
- Deoxyuridine <=> Uracil. Deoxyuridine + Orthophosphate <=> Uracil + 2-Deoxy-D-ribose 1-phosphate (R02484, EC 2.4.2.2, 2.4.2.1). Catalysed by pyrimidine-nucleoside phosphorylase: FTUN_2860; purine-nucleoside phosphorylase: FTUN_1503, FTUN_8688.
- (R)-S-Lactoylglutathione <=> Methylglyoxal. (R)-S-Lactoylglutathione <=> Glutathione + Methylglyoxal (R02530, EC 4.4.1.5). Catalysed by lactoylglutathione lyase: FTUN_8822.
- beta-D-Fructose 6-phosphate <=> alpha-D-Glucose 6-phosphate. alpha-D-Glucose 6-phosphate <=> beta-D-Fructose 6-phosphate (R02740, EC 5.3.1.9). Catalysed by glucose-6-phosphate isomerase: FTUN_3069, FTUN_5023.
- 2-Deoxy-D-ribose 5-phosphate <=> D-Glyceraldehyde 3-phosphate. 2-Deoxy-D-ribose 5-phosphate <=> D-Glyceraldehyde 3-phosphate + Acetaldehyde (R01066, EC 4.1.2.4). Catalysed by deoxyribose-phosphate aldolase: FTUN_6139.
- 2-Deoxy-D-ribose 5-phosphate <=> Deoxyribose. 2-Deoxy-D-ribose 5-phosphate + ADP <=> Deoxyribose + ATP (R02750, EC 2.7.1.15). Catalysed by ribokinase: FTUN_8569.
- 3-Oxoacyl-[acyl-carrier protein] <=> (3R)-3-Hydroxyacyl-[acyl-carrier protein]. (3R)-3-Hydroxyacyl-[acyl-carrier protein] + NADP+ <=> 3-Oxoacyl-[acyl-carrier protein] + NADPH + H+ (R02767, EC 1.1.1.100). Catalysed by 3-oxoacyl-[acyl-carrier protein] reductase: FTUN_2707, FTUN_3659, FTUN_4204, FTUN_4473, FTUN_4861, FTUN_6329, FTUN_6905.
- (3R)-3-Hydroxyacyl-[acyl-carrier protein] <=> trans-2,3-Dehydroacyl-[acyl-carrier protein]. (3R)-3-Hydroxyacyl-[acyl-carrier protein] <=> trans-2,3-Dehydroacyl-[acyl-carrier protein] + H2O (R10208, EC 4.2.1.59). Catalysed by 3-hydroxyacyl-[acyl-carrier-protein] dehydratase: FTUN_3658, FTUN_3661, FTUN_5903.
- XTP <=> Xanthosine 5'-phosphate. XTP + H2O <=> Xanthosine 5'-phosphate + Diphosphate (R02720, EC 3.6.1.66). Catalysed by XTP/dITP diphosphohydrolase: FTUN_2676.
- Pantetheine <=> Pantetheine 4'-phosphate. ATP + Pantetheine <=> ADP + Pantetheine 4'-phosphate (R02971, EC 2.7.1.33). Catalysed by type III pantothenate kinase: FTUN_7142.
- 4-Trimethylammoniobutanal <=> 4-Trimethylammoniobutanoate. 4-Trimethylammoniobutanal + NAD+ + H2O <=> 4-Trimethylammoniobutanoate + NADH + H+ (R03283, EC 1.2.1.3). Catalysed by aldehyde dehydrogenase (NAD+): FTUN_2019, FTUN_5684.
- 3-Carboxy-cis,cis-muconate <=> 3,4-Dihydroxybenzoate. 3,4-Dihydroxybenzoate + Oxygen <=> 3-Carboxy-cis,cis-muconate (R01631, EC 1.13.11.3). Catalysed by protocatechuate 3,4-dioxygenase, beta subunit: FTUN_0239, FTUN_5468.
- 3'-AMP <=> Adenosine. 3'-AMP + H2O <=> Adenosine + Orthophosphate (R01562, EC 3.1.3.6). Catalysed by 5'/3'-nucleotidase: FTUN_0352.
- 3'-UMP <=> Uridine. 3'-UMP + H2O <=> Uridine + Orthophosphate (R01877, EC 3.1.3.6). Catalysed by 5'/3'-nucleotidase: FTUN_0352.
- Carbamate <=> Carbamoyl phosphate. ATP + Carbamate <=> ADP + Carbamoyl phosphate (R01395, EC 6.3.5.5). Catalysed by carbamoyl-phosphate synthase large subunit: FTUN_6552; carbamoyl-phosphate synthase small subunit: FTUN_3634.
- D-Allose 6-phosphate <=> D-Allulose 6-phosphate (R09030, EC 5.3.1.6). Catalysed by ribose 5-phosphate isomerase B: FTUN_3508.
- L-Selenocysteine <=> L-Alanine + Hydrogen selenide. L-Selenocysteine + Reduced acceptor <=> Hydrogen selenide + L-Alanine + Acceptor (R03599, EC 4.4.1.16). Catalysed by cysteine desulfurase / selenocysteine lyase: FTUN_4277, FTUN_7857.
- Hydrogen selenide <=> Selenophosphoric acid. ATP + Hydrogen selenide + H2O <=> AMP + Selenophosphoric acid + Orthophosphate (R03595, EC 2.7.9.3). Catalysed by selenide, water dikinase: FTUN_0314.
- Selenophosphoric acid <=> L-Selenocysteinyl-tRNA(Sec). L-Seryl-tRNA(Sec) + Selenophosphoric acid <=> L-Selenocysteinyl-tRNA(Sec) + Orthophosphate (R08219, EC 2.9.1.1). Catalysed by L-seryl-tRNA(Ser) seleniumtransferase: FTUN_6150.
- 5,6-Dihydroxyindole <=> Indole-5,6-quinone. 2 5,6-Dihydroxyindole + Oxygen <=> 2 Indole-5,6-quinone + 2 H2O (R04884, EC 1.14.18.1). Catalysed by tyrosinase: FTUN_5759.
- Aminoacetone <=> Methylglyoxal. Aminoacetone + H2O + Oxygen <=> Methylglyoxal + Ammonia + Hydrogen peroxide (R02529, EC 1.4.3.21). Catalysed by primary-amine oxidase: FTUN_1121.
- Phylloquinone <=> Phylloquinol. Phylloquinone + NADH + H+ <=> Phylloquinol + NAD+ (R03816, EC 1.6.5.2). Catalysed by NAD(P)H dehydrogenase (quinone): FTUN_2142, FTUN_2803, FTUN_6861.
- Glutaminyl-tRNA <=> L-Glutamyl-tRNA(Gln). Glutaminyl-tRNA + L-Glutamate + Orthophosphate + ADP <=> L-Glutamyl-tRNA(Gln) + L-Glutamine + ATP + H2O (R03905, EC 6.3.5.7). Catalysed by aspartyl-tRNA(Asn)/glutamyl-tRNA(Gln) amidotransferase subunit A: FTUN_2285, FTUN_4847; aspartyl-tRNA(Asn)/glutamyl-tRNA(Gln) amidotransferase subunit B: FTUN_4184; aspartyl-tRNA(Asn)/glutamyl-tRNA(Gln) amidotransferase subunit C: FTUN_2287.
- L-Glutamyl-tRNA(Gln) <=> L-Glutamate. ATP + L-Glutamate + tRNA(Gln) <=> AMP + Diphosphate + L-Glutamyl-tRNA(Gln) (R03651, EC 6.1.1.24). Catalysed by nondiscriminating glutamyl-tRNA synthetase: FTUN_3153.
- 3'-CMP <=> Cytidine. 3'-CMP + H2O <=> Cytidine + Orthophosphate (R02370, EC 3.1.3.6). Catalysed by 5'/3'-nucleotidase: FTUN_0352.
- 2-Hydroxyglutarate <=> 2-Hydroxyglutaryl-CoA. Acetyl-CoA + 2-Hydroxyglutarate <=> Acetate + 2-Hydroxyglutaryl-CoA (R04000, EC 2.8.3.12). Catalysed by glutaconate CoA-transferase, subunit A: FTUN_1762; glutaconate CoA-transferase, subunit B: FTUN_2080.
- O-1-Alk-1-enyl-2-acyl-sn-glycero-3-phosphoethanolamine <=> 1-Alkenyl-2-acylglycerol. O-1-Alk-1-enyl-2-acyl-sn-glycero-3-phosphoethanolamine + H2O <=> 1-Alkenyl-2-acylglycerol + Ethanolamine phosphate (R07381, EC 3.1.4.3). Catalysed by phospholipase C: FTUN_8316.
- 5-Hydroxyindoleacetaldehyde <=> 5-Hydroxyindoleacetate. 5-Hydroxyindoleacetaldehyde + NAD+ + H2O <=> 5-Hydroxyindoleacetate + H+ + NADH (R04903, EC 1.2.1.3). Catalysed by aldehyde dehydrogenase (NAD+): FTUN_2019, FTUN_5684.
- 5-Hydroxykynurenamine <=> 5-Hydroxykynurenine. 5-Hydroxykynurenamine + CO2 <=> 5-Hydroxykynurenine (R04909, EC 4.1.1.28). Catalysed by aromatic-L-amino-acid/L-tryptophan decarboxylase: FTUN_8632.
- Se-Methyl-L-selenocysteine <=> Methaneselenol. Se-Methyl-L-selenocysteine + H2O <=> Pyruvate + Ammonia + Methaneselenol (R09366, EC 4.4.1.1). Catalysed by cystathionine gamma-lyase: FTUN_8539.
- Selenohomocysteine <=> L-Selenomethionine. Selenohomocysteine + 5-Methyltetrahydropteroyltri-L-glutamate <=> L-Selenomethionine + Tetrahydropteroyltri-L-glutamate (R09365, EC 2.1.1.13, 2.1.1.14). Catalysed by 5-methyltetrahydrofolate--homocysteine methyltransferase: FTUN_2651; 5-methyltetrahydropteroyltriglutamate--homocysteine methyltransferase: FTUN_6544.
- L-Selenomethionine <=> Methaneselenol. L-Selenomethionine + H2O <=> Methaneselenol + Ammonia + 2-Oxobutanoate (R04770, EC 4.4.1.1). Catalysed by cystathionine gamma-lyase: FTUN_8539.
- L-Selenomethionine <=> Selenomethionyl-tRNA(Met). ATP + L-Selenomethionine + tRNA(Met) <=> AMP + Diphosphate + Selenomethionyl-tRNA(Met) (R04773, EC 6.1.1.10). Catalysed by methionyl-tRNA synthetase: FTUN_6804.
- Guanosine 3'-phosphate <=> Guanosine. Guanosine 3'-phosphate + H2O <=> Guanosine + Orthophosphate (R02148, EC 3.1.3.6). Catalysed by 5'/3'-nucleotidase: FTUN_0352.
- Ethanol <=> Acetaldehyde. Ethanol + 2 Ferricytochrome c <=> 2 Ferrocytochrome c + Acetaldehyde + 2 H+ (R05198, EC 1.1.2.8). Catalysed by alcohol dehydrogenase (cytochrome c): FTUN_4805.
- trans-3-Chloroacrylic acid <=> trans-3-Chloroallyl aldehyde. trans-3-Chloroallyl aldehyde + H2O <=> trans-3-Chloroacrylic acid + 2 H+ (R05237, EC 1.2.1.3). Catalysed by aldehyde dehydrogenase (NAD+): FTUN_2019, FTUN_5684.
- trans-3-Chloroallyl aldehyde <=> trans-3-Chloro-2-propene-1-ol. trans-3-Chloro-2-propene-1-ol + NAD+ <=> trans-3-Chloroallyl aldehyde + NADH + H+ (R05233, EC 1.1.1.1). Catalysed by alcohol dehydrogenase, propanol-preferring: FTUN_2178, FTUN_2530.
- cis-3-Chloroacrylic acid <=> cis-3-Chloroallyl aldehyde. cis-3-Chloroallyl aldehyde + H2O <=> cis-3-Chloroacrylic acid + 2 H+ (R05238, EC 1.2.1.3). Catalysed by aldehyde dehydrogenase (NAD+): FTUN_2019, FTUN_5684.
- cis-3-Chloroallyl aldehyde <=> cis-3-Chloro-2-propene-1-ol. cis-3-Chloro-2-propene-1-ol + NAD+ <=> cis-3-Chloroallyl aldehyde + NADH + H+ (R05234, EC 1.1.1.1). Catalysed by alcohol dehydrogenase, propanol-preferring: FTUN_2178, FTUN_2530.
- Chloroacetic acid <=> Chloroacetaldehyde. Chloroacetaldehyde + NAD+ + H2O <=> Chloroacetic acid + NADH + H+ (R05286, EC 1.2.1.3). Catalysed by aldehyde dehydrogenase (NAD+): FTUN_2019, FTUN_5684.
- Chloroacetaldehyde <=> 2-Chloroethanol. 2-Chloroethanol + 2 Ferricytochrome c <=> Chloroacetaldehyde + 2 Ferrocytochrome c + 2 H+ (R05285, EC 1.1.2.8). Catalysed by alcohol dehydrogenase (cytochrome c): FTUN_4805.
- Chloroacetic acid <=> Glycolate. Chloroacetic acid + H2O <=> Glycolate + Hydrochloric acid (R05287, EC 3.8.1.2). Catalysed by 2-haloacid dehalogenase: FTUN_8827.
- cis-2-Chloro-4-carboxymethylenebut-2-en-1,4-olide <=> 2-Chloromaleylacetate. cis-2-Chloro-4-carboxymethylenebut-2-en-1,4-olide + H2O <=> 2-Chloromaleylacetate (R05511, EC 3.1.1.45). Catalysed by carboxymethylenebutenolidase: FTUN_5252, FTUN_6144.
- 4-Chlorocatechol <=> 5-Chloro-2-hydroxymuconic semialdehyde. 4-Chlorocatechol + Oxygen <=> 5-Chloro-2-hydroxymuconic semialdehyde (R05406, EC 1.13.11.2). Catalysed by catechol 2,3-dioxygenase: FTUN_1657, FTUN_8721.
- D-Galactarate <=> 5-Dehydro-4-deoxy-D-glucarate. D-Galactarate <=> 5-Dehydro-4-deoxy-D-glucarate + H2O (R05608, EC 4.2.1.42). Catalysed by L-talarate/galactarate dehydratase: FTUN_0818.
- L-Allothreonine <=> Glycine. L-Allothreonine <=> Glycine + Acetaldehyde (R06171, EC 4.1.2.48). Catalysed by threonine aldolase: FTUN_2786.
- (R,R)-Tartaric acid <=> 2-Hydroxy-3-oxosuccinate. (R,R)-Tartaric acid + NAD+ <=> 2-Hydroxy-3-oxosuccinate + NADH + H+ (R06180, EC 1.1.1.93). Catalysed by tartrate dehydrogenase/decarboxylase / D-malate dehydrogenase: FTUN_3720.
- (6Z,9Z,12Z)-Octadecatrienoic acid <=> Linoleate. Linoleate + 2 Reduced ferredoxin + Oxygen + 2 H+ <=> (6Z,9Z,12Z)-Octadecatrienoic acid + 2 Oxidized ferredoxin + 2 H2O (R07063, EC 1.14.19.46). Catalysed by sn-1 linoleoyl-lipid 6-desaturase: FTUN_3002.
- (R)-Lipoate <=> Lipoyl-AMP. ATP + (R)-Lipoate <=> Diphosphate + Lipoyl-AMP (R07770, EC 6.3.1.20). Catalysed by lipoate---protein ligase: FTUN_3132.
- 4-Fluoromuconolactone <=> 2-Maleylacetate. 4-Fluoromuconolactone + H2O <=> 2-Maleylacetate + Hydrofluoric acid (R08121, EC 3.1.1.45). Catalysed by carboxymethylenebutenolidase: FTUN_5252, FTUN_6144.
- 1D-chiro-Inositol <=> 1-Keto-D-chiro-inositol. 1D-chiro-Inositol + NAD+ <=> 1-Keto-D-chiro-inositol + NADH + H+ (R09951, EC 1.1.1.369). Catalysed by myo-inositol 2-dehydrogenase / D-chiro-inositol 1-dehydrogenase: FTUN_4345, FTUN_6504, FTUN_8073, FTUN_8527.
- 1-Keto-D-chiro-inositol <=> 2,4,6/3,5-Pentahydroxycyclohexanone (R09952, EC 5.3.99.11). Catalysed by 2-keto-myo-inositol isomerase: FTUN_7451, FTUN_8561.
- Propan-2-ol <=> Acetone. Propan-2-ol + NAD+ <=> Acetone + NADH + H+ (R10703, EC 1.1.1.-). Catalysed by alcohol dehydrogenase: FTUN_2192.
- (S)-2-Aminobutanoate <=> 2-Oxobutanoate. (S)-2-Aminobutanoate + 2-Oxoglutarate <=> 2-Oxobutanoate + L-Glutamate (R10991, EC 2.6.1.42). Catalysed by branched-chain amino acid aminotransferase: FTUN_1548, FTUN_3966, FTUN_5681.
- (S)-2-Aminobutanoate <=> gamma-L-Glutamyl-L-2-aminobutyrate. ATP + L-Glutamate + (S)-2-Aminobutanoate <=> ADP + Orthophosphate + gamma-L-Glutamyl-L-2-aminobutyrate (R10993, EC 6.3.2.2). Catalysed by glutamate---cysteine ligase: FTUN_7429.
- (R)-Lipoate <=> Enzyme N6-(lipoyl)lysine. ATP + (R)-Lipoate + [Lipoyl-carrier protein]-L-lysine <=> Protein N6-(lipoyl)lysine + AMP + Diphosphate (R11143, EC 6.3.1.20). Catalysed by lipoate---protein ligase: FTUN_3132.
- Triacylated phosphatidyl-myo-inositol tetramannoside <=> Triacylated phosphatidyl-myo-inositol pentamannoside. beta-D-Mannosylphosphodecaprenol + Triacylated phosphatidyl-myo-inositol tetramannoside <=> Decaprenol phosphate + Triacylated phosphatidyl-myo-inositol pentamannoside (R11997, EC 2.4.1.-). Catalysed by alpha-1,2-mannosyltransferase: FTUN_3692.
- H. pylori KDO2-lipid IVA <=> Stearoyl-KDO2-lipid IVA. Octadecanoyl-[acyl-carrier protein] + H. pylori KDO2-lipid IVA <=> Stearoyl-KDO2-lipid IVA + Acyl-carrier protein (R12193, EC 2.3.1.-). Catalysed by Kdo2-lipid IVA lauroyltransferase/acyltransferase: FTUN_3199.
- Acyl-[acyl-carrier protein] <=> Acyl phosphate. Acyl-[acyl-carrier protein] + Orthophosphate <=> Acyl phosphate + Acyl-carrier protein (R12240, EC 2.3.1.274). Catalysed by phosphate acyltransferase: FTUN_6395.
- (R)-Lipoate <=> Lipoylprotein. ATP + (R)-Lipoate + Glycine cleavage system H <=> Lipoylprotein + AMP + Diphosphate (R12433, EC 6.3.1.20). Catalysed by lipoate---protein ligase: FTUN_3132.
- Dihydrolipoate <=> Dihydrolipoyl-AMP. ATP + Dihydrolipoate <=> Dihydrolipoyl-AMP + Diphosphate (R12434). Catalysed by lipoate---protein ligase: FTUN_3132.
- 2-Aminoethylphosphonate <=> Phosphonoacetaldehyde. 2-Aminoethylphosphonate + Oxygen + H2O <=> Phosphonoacetaldehyde + Ammonia + Hydrogen peroxide (R13389, EC 1.5.3.27). Catalysed by 2-(methylaminoethyl)phosphonate oxidase: FTUN_2038.
- D-Cysteate <=> Pyruvate. D-Cysteate + H2O <=> Pyruvate + HSO3- + Ammonia (R13759). Catalysed by L-cysteate sulfo-lyase: FTUN_7586.
- Acyl-[acyl-carrier protein] + Malonyl-[acyl-carrier protein] <=> 3-Oxoacyl-[acyl-carrier protein] + CO2 + Acyl-carrier protein (R02768, EC 2.3.1.179). Catalysed by 3-oxoacyl-[acyl-carrier-protein] synthase II: FTUN_2994, FTUN_3663, FTUN_3664, FTUN_6399, FTUN_8575.

[Other genes on the map]
- FTUN_2046: Cytochrome c oxidase (cbb3-type) subunit CcoN [K00404; EC 7.1.1.9]
- FTUN_2045: Cytochrome c oxidase (cbb3-type) subunit CcoO [K00405]
- FTUN_0331: Fatty acid desaturase [K00507; EC 1.14.19.1]
- FTUN_0563: Fatty acid desaturase [K00507; EC 1.14.19.1]
- FTUN_5147: Acyl-CoA desaturase [K00507; EC 1.14.19.1]
- FTUN_7379: Fatty acid desaturase [K00507; EC 1.14.19.1]
- FTUN_2183: Plasma membrane ATPase [K01535; EC 7.1.2.1]
- FTUN_0573: ATP synthase F0 sector subunit a [K02108]
- FTUN_4786: Sodium-transporting ATPase subunit B [K02108]
- FTUN_0571: hypothetical protein [K02109]
- FTUN_4784: Sodium-transporting ATPase subunit F [K02109]
- FTUN_0572: ATP synthase F0 sector subunit c [K02110]
- FTUN_4785: Sodium-transporting ATPase subunit E [K02110]
- FTUN_0569: ATP synthase alpha chain [K02111; EC 7.1.2.2, 7.2.2.1]
- FTUN_4783: Sodium-transporting ATPase subunit A [K02111; EC 7.1.2.2, 7.2.2.1]
- FTUN_0565: ATP synthase beta chain [K02112; EC 7.1.2.2, 7.2.2.1]
- FTUN_4790: Sodium-transporting ATPase subunit D [K02112; EC 7.1.2.2, 7.2.2.1]
- FTUN_0570: ATP synthase delta chain [K02113]
- FTUN_0564: ATP synthase epsilon chain [K02114]
- FTUN_4789: Sodium-transporting ATPase subunit C [K02114]
- FTUN_0567: ATP synthase gamma chain [K02115]
- FTUN_4782: Sodium-transporting ATPase subunit G [K02115]
- FTUN_1362: Cytochrome c oxidase polypeptide I [K02274; EC 7.1.1.9]
- FTUN_1363: Cytochrome c oxidase polypeptide II [K02275; EC 7.1.1.9]
- FTUN_1361: Cytochrome c oxidase polypeptide III [K02276; EC 7.1.1.9]
- FTUN_1360: hypothetical protein [K02277; EC 7.1.1.9]
- FTUN_0807: Glucosamine-6-phosphate deaminase [K02564; EC 3.5.99.6]
- FTUN_2973: Lipopolysaccharide core heptosyltransferase I [K02841; EC 2.4.99.23]
- FTUN_0479: ADP-heptose--lipooligosaccharide heptosyltransferase II [K02843; EC 2.4.99.24]
- FTUN_0482: GT4 family glycosyltransferase [K02844; EC 2.4.1.-]
- FTUN_0307: NADH dehydrogenase [K03885; EC 1.6.5.9]
- FTUN_3085: D-alanyl-D-alanine carboxypeptidase [K07259; EC 3.4.16.4, 3.4.21.-]
- FTUN_6793: hypothetical protein [K08738]
- FTUN_7583: Diapolycopene oxygenase [K10210; EC 1.14.99.44]
- FTUN_7410: hypothetical protein [K19200]
- FTUN_0092: hypothetical protein [K21162]
- FTUN_0367: hypothetical protein [K21162]
- FTUN_7805: hypothetical protein [K21162]
- FTUN_8292: hypothetical protein [K21162]
- FTUN_8471: hypothetical protein [K21162]
- FTUN_8472: hypothetical protein [K21162]
- FTUN_8500: hypothetical protein [K21162]
- FTUN_8505: hypothetical protein [K21162]
- FTUN_8499: hypothetical protein [K21163]
- FTUN_1175: ornithine cyclodeaminase [K28013; EC 4.3.1.12]

[Modules complete in this genome]
- Lysine biosynthesis, DAP aminotransferase pathway, aspartate => lysine (M00527)
- Valine/isoleucine biosynthesis, pyruvate => valine / 2-oxobutanoate => isoleucine (M00019)
- Cysteine biosynthesis, serine => cysteine (M00021)
- Shikimate pathway, phosphoenolpyruvate + erythrose-4P => chorismate (M00022)
- Ornithine biosynthesis, glutamate => ornithine (M00028)
- De novo purine biosynthesis, PRPP + glutamine => IMP (M00048)
- Adenine ribonucleotide biosynthesis, IMP => ADP,ATP (M00049)
- Guanine ribonucleotide biosynthesis, IMP => GDP,GTP (M00050)
- Pyrimidine ribonucleotide biosynthesis, UMP => UDP/UTP,CDP/CTP (M00052)
- Deoxyribonucleotide biosynthesis, ADP/GDP/CDP/UDP => dATP/dGTP/dCTP/dUTP (M00053)
- CMP-KDO biosynthesis, ribulose-5P => CMP-KDO (M00063)
- ADP-LDmanHep biosynthesis, sedoheptulose-7P => ADP-LDmanHep (M00064)
- Cysteine biosynthesis, homocysteine + serine => cysteine (M00338)
- Histidine degradation, histidine => N-formiminoglutamate => glutamate (M00045)
- NADH:quinone oxidoreductase, prokaryotes (M00144)
- Citrate cycle, first carbon oxidation, oxaloacetate => 2-oxoglutarate (M00010)
- Citrate cycle, second carbon oxidation, 2-oxoglutarate => oxaloacetate (M00011)
- Glycolysis, core module involving three-carbon compounds (M00002)
- Pentose phosphate pathway (Pentose phosphate cycle) (M00004)
- PRPP biosynthesis, ribose-5P => PRPP (M00005)
- Pentose phosphate pathway, oxidative phase, glucose-6P => ribulose-5P (M00006)
- Glycolysis (Embden-Meyerhof pathway), glucose => pyruvate (M00001)
- NAD biosynthesis, aspartate => quinolinate => NAD (M00115)
- Pantothenate biosynthesis, valine/L-aspartate => pantothenate (M00119)
- Pentose phosphate pathway, non-oxidative phase, fructose-6P => ribose-5P (M00007)
- Citrate cycle (TCA cycle, Krebs cycle) (M00009)
- Proline biosynthesis, glutamate => proline (M00015)
- Coenzyme A biosynthesis, pantothenate => CoA (M00120)
- Heme biosynthesis, plants and bacteria, glutamate => heme (M00121)
- Lycopene biosynthesis, geranylgeranyl-PP => lycopene (M00097)
- Assimilatory sulfate reduction, sulfate => H2S (M00176)
- Cytochrome c oxidase, prokaryotes (M00155)
- UDP-Glc biosynthesis, Glc => UDP-Glc (M00549)
- Glycine cleavage system (M00621)
- Assimilatory nitrate reduction, nitrate => ammonia (M00531)
- F-type ATPase, prokaryotes and chloroplasts (M00157)
- Fatty acid biosynthesis, initiation (M00082)
- Fatty acid biosynthesis, elongation (M00083)
- Pyruvate oxidation, pyruvate => acetyl-CoA (M00307)
- Phosphatidylcholine (PC) biosynthesis, PE => PC (M00091)
- Arginine biosynthesis, ornithine => arginine (M00844)
- Siroheme biosynthesis, glutamyl-tRNA => siroheme (M00846)
- dTDP-L-Rha biosynthesis, Glc-1P => dTDP-L-Rha (M00793)
- Glycogen biosynthesis, glucose-1P => glycogen/starch (M00854)
- Lipoic acid biosynthesis, plants and bacteria, octanoyl-ACP => dihydrolipoyl-E2/H (M00881)
- Molybdenum cofactor biosynthesis, GTP => molybdenum cofactor (M00880)
- Proline degradation, proline => glutamate (M00970)
- GDP-L-Fuc biosynthesis, GDP-Man => GDP-L-Fuc (M01016)
- PreQ1 biosynthesis, GTP => 7-Aminomethyl-7-deazaguanine (M00988)
- Ornithine-ammonia cycle (M00978)
- UDP-Galf biosynthesis, UDP-Glc => UDP-Galf (M01004)
- Methylcitrate cycle (M00982)
- GDP-Man biosynthesis, Fru-6P => GDP-Man (M01000)
- GDP-D-Rha biosynthesis, GDP-Man => GDP-D-Rha (M01018)

[Related pathways]
- Glycolysis / Gluconeogenesis; Citrate cycle (TCA cycle); Pentose phosphate pathway; Pentose and glucuronate interconversions; Fructose and mannose metabolism; Galactose metabolism; Ascorbate and aldarate metabolism; Fatty acid biosynthesis; Fatty acid degradation; Mycolic acid biosynthesis; Steroid biosynthesis; Ubiquinone and other terpenoid-quinone biosynthesis; Oxidative phosphorylation; Arginine biosynthesis; Purine metabolism; Pyrimidine metabolism; Alanine, aspartate and glutamate metabolism; Glycine, serine and threonine metabolism; Monobactam biosynthesis; Cysteine and methionine metabolism; Valine, leucine and isoleucine degradation; Valine, leucine and isoleucine biosynthesis; Lysine biosynthesis; Lysine degradation; Penicillin and cephalosporin biosynthesis; Arginine and proline metabolism; Carbapenem biosynthesis; Histidine metabolism; Tyrosine metabolism; Phenylalanine metabolism; Chlorocyclohexane and chlorobenzene degradation; Benzoate degradation; Fluorobenzoate degradation; Tryptophan metabolism; Phenylalanine, tyrosine and tryptophan biosynthesis; Novobiocin biosynthesis; beta-Alanine metabolism; Taurine and hypotaurine metabolism; Phosphonate and phosphinate metabolism; Selenocompound metabolism; Cyanoamino acid metabolism; D-Amino acid metabolism; Glutathione metabolism; Starch and sucrose metabolism; Other glycan degradation; Amino sugar and nucleotide sugar metabolism; Streptomycin biosynthesis; Polyketide sugar unit biosynthesis; Acarbose and validamycin biosynthesis; Lipopolysaccharide biosynthesis; O-Antigen nucleotide sugar biosynthesis; Exopolysaccharide biosynthesis; Peptidoglycan biosynthesis; Teichoic acid biosynthesis; Glycerolipid metabolism; Inositol phosphate metabolism; Glycerophospholipid metabolism; Sphingolipid metabolism; Pyruvate metabolism; Xylene degradation; Toluene degradation; Chloroalkane and chloroalkene degradation; Naphthalene degradation; Aminobenzoate degradation; Glyoxylate and dicarboxylate metabolism; Nitrotoluene degradation; Propanoate metabolism; Styrene degradation; Butanoate metabolism; C5-Branched dibasic acid metabolism; One carbon pool by folate; Methane metabolism; Carbon fixation by Calvin cycle; Other carbon fixation pathways; Thiamine metabolism; Riboflavin metabolism; Vitamin B6 metabolism; Nicotinate and nicotinamide metabolism; Pantothenate and CoA biosynthesis; Biotin metabolism; Lipoic acid metabolism; Folate biosynthesis; Porphyrin metabolism; Terpenoid backbone biosynthesis; Carotenoid biosynthesis; Pinene, camphor and geraniol degradation; Sesquiterpenoid and triterpenoid biosynthesis; Nitrogen metabolism; Sulfur metabolism; Caprolactam degradation; Biosynthesis of various plant secondary metabolites; Biosynthesis of unsaturated fatty acids; Biosynthesis of enediyne antibiotics
